One subsystem of BiGGr 562_61462, a genome-scale metabolic model of Escherichia coli (genome 562.61462): 9 reactions and 9 genes.
The model file names no subsystems; reactions are grouped by the subsystem or pathway that their identifiers have in BiGG, VMH, KEGG or MetaCyc, so a group may be only a fragment of its pathway.

- cytidine + GTP(4-) => cytidine 5'-monophosphate(2-) + GDP(3-) + hydron in the cytosol. cytidine kinase (GTP), encoded by NKLFFJBJ_02449.
- 2'-deoxyuridine + phosphate <=> 2-deoxy-alpha-D-ribose 1-phosphate(2-) + uracil in the cytosol. deoxyuridine phosphorylase, encoded by NKLFFJBJ_00132 or NKLFFJBJ_00135.
- 2'-deoxyadenosine + phosphate <=> 2-deoxy-alpha-D-ribose 1-phosphate(2-) + adenine in the cytosol. purine-nucleoside phosphorylase (Deoxyadenosine), encoded by NKLFFJBJ_00135.
- ATP(4-) + uridine => ADP(3-) + hydron + uridine 5'-monophosphate(2-) in the cytosol. uridine kinase (ATP:Uridine), encoded by NKLFFJBJ_02449.
- GTP(4-) + H2O => guanosine 5'-monophosphate(2-) + hydron + diphosphate(3-) in the cytosol. Nucleoside triphosphate pyrophosphorylase (gtp), encoded by NKLFFJBJ_00264 or NKLFFJBJ_03213.
- ADP-D-ribose(2-) + H2O => adenosine 5'-monophosphate(2-) + 2 hydron + D-ribofuranose 5-phosphate(2-) in the cytosol. ADPribose diphosphatase, encoded by NKLFFJBJ_03848 or NKLFFJBJ_03507.
- H2O + ITP(4-) => hydron + IMP(2-) + diphosphate(3-) in the cytosol. Nucleoside triphosphate pyrophosphorylase (itp), encoded by NKLFFJBJ_03387.
- H2O + XTP(4-) => hydron + diphosphate(3-) + 5'-xanthylate(2-) in the cytosol. Nucleoside triphosphate pyrophosphorylase (xtp), encoded by NKLFFJBJ_03387.
- ATP(4-) + pyridoxaminium(1+) => ADP(3-) + hydron + pyridoxamine 5'-phosphate(1-) in the cytosol. pyridoxamine kinase, encoded by NKLFFJBJ_02823.

Subsystem: Nucleotide Metabolism